Path2Models BMID000000140793: D-Glutamine and D-glutamate metabolism
Organism: Methylibium petroleiphilum (strain PM1)
7 reactions and 19 genes.
The model assigns no subsystems; reactions are grouped by the KEGG pathway of their KEGG reaction, so a group may be only a fragment of its pathway. Arrows are two-way because the pipeline did not curate directions.

reaction | equation | compartment | EC | gene rule | PMID
MNXR32746_i: L-Glutamine amidohydrolase | H2O + L-glutamine zwitterion <=> NH4(+) + L-glutamate | intracellular | 1.4.1.13, 1.4.7.1, 3.5.1.2, 3.5.1.38, 4.3.3.6, 6.3.5.4, 6.3.5.5 | Mpe_A1913 or Mpe_A1901 or Mpe_A1911 or Mpe_A2076 or MetaCyc_GHBE_2757_MONOMER or MetaCyc_GHBE_3665_MONOMER or MetaCyc_GHBE_1274_MONOMER or MetaCyc_GHBE_1275_MONOMER or MetaCyc_GHBE_1936_MONOMER | -
MNXR32818_i: L-glutamate:NAD+ oxidoreductase (deaminating) | H2O + NAD(+) + L-glutamate <=> H(+) + NADH(2-) + NH4(+) + 2-oxoglutarate | intracellular | 1.4.1.2, 1.4.1.3, 1.4.1.4 | Mpe_A3745 or Mpe_A3102 or Mpe_A3103 | -
MNXR33333_i: L-Glutamate:NADP+ oxidoreductase (deaminating) | H2O + NADP(+) + L-glutamate <=> H(+) + NH4(+) + 2-oxoglutarate + NADPH | intracellular | 1.4.1.13, 1.4.1.2, 1.4.1.3, 1.4.1.4 | Mpe_A3745 or Mpe_A3102 or Mpe_A3103 or MetaCyc_GHBE_3790_MONOMER or MetaCyc_GHBE_3665_MONOMER | -
MNXR6613_i: D-Glutamine amidohydrolase | NH4(+) + D-glutamate <=> D-glutamine + H2O | intracellular | 3.5.1.2, 3.5.1.35, 3.5.1.38 | Mpe_A1913 | -
MNXR31606_i: glutamate racemase | L-glutamate <=> D-glutamate | intracellular | 5.1.1.3 | Mpe_A1295 or MetaCyc_GHBE_1311_MONOMER | -
MNXR5205_i: UDP-N-acetylmuramoyl-L-alanine:D-glutamate ligase(ADP-forming) | H(+) + ADP + phosphate + UDP-N-acetylmuramoyl-L-alanyl-D-glutamate(4-) <=> UDP-N-acetylmuramoyl-L-alaninate(3-) + ATP + D-glutamate | intracellular | 6.3.2.9 | Mpe_A0460 or MetaCyc_GHBE_466_MONOMER | -
MNXR55986_i: UDP-N-acetylmuramate:L-alanine ligase (ADP-forming) | H(+) + UDP-N-acetylmuramoyl-L-alaninate(3-) + ADP + phosphate <=> ATP + L-alanine zwitterion + UDP-N-acetyl-alpha-D-muramate | intracellular | 6.3.2.8 | Mpe_A0463 or MetaCyc_GHBE_469_MONOMER | -